Lactobacillus plantarum strain P67 (Tjmoutinho/Lactobacillus): Lysine degradation
Organism: Lactiplantibacillus plantarum
3 reactions and 2 genes.
The model file names no subsystems; reactions are grouped by the subsystem or pathway that their identifiers have in BiGG, VMH, KEGG or MetaCyc, so a group may be only a fragment of its pathway.

1. L-3-Aminobutyryl-CoA ammonia-lyase (rxn02170_c), EC 4.3.1.14
   L-3-Aminobutyryl-CoA <=> NH3 + H+ + Crotonyl-CoA  (cytosol)
   Genes: 1590_._332_._peg_._1773

2. 6-Amino-2-oxohexanoate cyclation (rxn02916_c)
   2-Oxo-6-aminocaproate => H2O + H+ + delta1-Piperideine-2-carboxylate  (cytosol)

3. N2-(D-1-carboxylethyl)-L-lysine:NADP+ oxidoreductase (L-lysine-forming) (rxn00314_c), EC 1.5.1.16
   H2O + NADP + Lysopine <=> NADPH + Pyruvate + L-Lysine + H+  (cytosol)
   Genes: 1590_._332_._peg_._871